One subsystem of GCF_022693625.1 (pascalaldo/bigg_models_data), a genome-scale metabolic model of an organism or community that the file does not name: 3 reactions and 4 genes.
The model file names no subsystems; reactions are grouped by the subsystem or pathway that their identifiers have in BiGG, VMH, KEGG or MetaCyc, so a group may be only a fragment of its pathway.

1. CO2FO
   Carbon monoxide + Oxidized ferredoxin + H2O -> CO2 + Reduced ferredoxin + 2 H+  (cytosol)
   Genes: CLOINNGCF_022693625_10025

2. FNRR3
   Oxidized ferredoxin + Hydrogen -> Reduced ferredoxin + 2 H+  (cytosol)
   Genes: CLOINNGCF_022693625_11280 or CLOINNGCF_022693625_14260

3. NADH dehydrogenase (ubiquinone-8 & 3.5 protons), EC 1.6.5.3
   4.5 H+ [cytosol] + NADH [cytosol] + Ubiquinone-8 [cytosol] -> 3.5 H+ [extracellular space] + NAD+ [cytosol] + Ubiquinol-8 [cytosol]
   Genes: CLOINNGCF_022693625_14510
   MetaNetX MNXR101873

Genes: CLOINNGCF_022693625_10025, CLOINNGCF_022693625_11280, CLOINNGCF_022693625_14260, CLOINNGCF_022693625_14510

Subsystem: Oxidoreduction of electron transfer metabolites